Primary bile acid biosynthesis in Brucella abortus A13334
Subsystem of Path2Models BMID000000141673, a genome-scale metabolic model of Brucella abortus A13334. It holds 2 reactions and 1 gene.
The model assigns no subsystems; reactions are grouped by the KEGG pathway of their KEGG reaction, so a group may be only a fragment of its pathway. Arrows are two-way because the pipeline did not curate directions.

1. Glycocholate amidohydrolase, EC 3.5.1.24
   glycocholate + H2O ⇌ glycine + cholate  (intracellular)
   Genes: BAA13334_I01625

2. Taurocholate amidohydrolase, EC 3.5.1.24
   H2O + Taurocholate ⇌ taurine + cholate  (intracellular)
   Genes: BAA13334_I01625